D-Glutamine and D-Glutamate Metabolism (PW392313)

Organism: Escherichia coli ED1a
Category: Metabolic
Propagated by homology from PW000769

Description:
L-Glutamine is transported into the cytoplasm through a glutamine ABC transporter. Once inside, L-glutamine is metabolized with glutaminase to produce an L-glutamic acid. This process can be reversed through a glutamine synthetase resulting in L-glutamine. L-glutamic acid can also be transported into the cytoplasm through various methods: a glutamate/aspartate:H+ symporter GltP, a glutamate:sodium symporter, or a glutamate/aspartate ABC transporter. L-Glutamic acid can proceed to L-glutamate metabolism or it can undergo a reversible reaction through a glutamate racemase resulting in D-glutamic acid. This compound can also be obtained from D-glutamine interacting with a glutaminase. D-Glutamic acid reacts with UDP-N-acetylmuramoyl-L-alanine through an ATP-driven UDP-N-acetylmuramoylalanine-D-glutamate ligase resulting in a UDP-N-acetylmuramoyl-L-alanyl-D-glutamate which is then integrated into peptidoglycan biosynthesis. UDP-N-acetylmuramoyl-L-alanine comes from the amino sugar and nucleotide sugar metabolism product, UDP-N-acetylmuraminate which reacts with L-alanine through an ATP-driven UDP-N-acetylmuramate-L-alanine ligase.